A KEGG organism pathway
Organism: Prosthecochloris sp. SCSIO W1101 (Prokaryotes > Bacteria > Chlorobiota > Prosthecochloris)
Projected from a reference pathway through KEGG orthologs, so not all of it need apply to this organism.

## Reactions
  Phenylacetic acid => Phenylacetyl-CoA. ATP + Phenylacetic acid + CoA <=> AMP + Diphosphate + Phenylacetyl-CoA (R02539, EC 6.2.1.30). Catalysed by phenylacetate-CoA ligase: OO006_07900.
  Phenylpyruvate <=> L-Phenylalanine. L-Phenylalanine + 2-Oxoglutarate <=> Phenylpyruvate + L-Glutamate (R00694, EC 2.6.1.1, 2.6.1.9). Catalysed by aspartate aminotransferase: OO006_07835; histidinol-phosphate aminotransferase: cobD (OO006_07135), hisC (OO006_07930).
  L-Phenylalanine => 2-Phenylacetamide. L-Phenylalanine + Oxygen <=> 2-Phenylacetamide + CO2 (R00698, EC 1.11.1.21). Catalysed by catalase-peroxidase: katG (OO006_00640).

Name of this pathway: Phenylalanine metabolism - Prosthecochloris sp. SCSIO W1101
KEGG pathway prow00360
Class: Metabolism > Amino acid metabolism
